One subsystem of L_lactis_NZ9000 (DriesClose/Validation-PaRMMoSaHN), a genome-scale metabolic model of an organism or community that the file does not name: 3 reactions and 1 gene.

1. L-Leucine:2-oxoglutarate aminotransferase, EC 2.6.1.42
   2-Oxoglutarate + L-Leucine ⇌ L-Glutamate + 4MOP  (cytosol)
   Genes: KDHFCO_06155

2. L-Valine:2-oxoglutarate aminotransferase, EC 2.6.1.42
   2-Oxoglutarate + L-Valine ⇌ L-Glutamate + 3-Methyl-2-oxobutanoate  (cytosol)
   Genes: KDHFCO_06155

3. L-Isoleucine:2-oxoglutarate aminotransferase, EC 2.6.1.42
   2-Oxoglutarate + L-Isoleucine ⇌ L-Glutamate + 3MOP  (cytosol)
   Genes: KDHFCO_06155

Subsystem: L-leucine degradation V (oxidative Stickland reaction)